Glycine and Serine Metabolism in Sneathia sanguinegens CCUG41628
Subsystem of EMBL GEMs Sneathia sanguinegens CCUG41628, a genome-scale metabolic model of Sneathia sanguinegens CCUG41628. It holds 3 reactions and 4 genes.
The model file names no subsystems; reactions are grouped by the subsystem or pathway that their identifiers have in BiGG, VMH, KEGG or MetaCyc, so a group may be only a fragment of its pathway.

reaction | equation | compartment | EC | gene rule | PMID
PSP_L: Phosphoserine phosphatase (L-serine) | H2O + O-Phospho-L-serine → Phosphate + L-Serine | cytosol | 3.1.3.3 | ABZU13_RS03045 [WP_066729585_1] or WP_083497776.1 | -
GHMT2r: Glycine hydroxymethyltransferase, reversible | L-Serine + 5,6,7,8-Tetrahydrofolate ⇌ Glycine + H2O + 5,10-Methylenetetrahydrofolate | cytosol | 2.1.2.1 | - | -
SERD_L: L-serine deaminase | L-Serine → Ammonium + Pyruvate | cytosol | 4.3.1.19 | ABZU13_RS06275 [WP_066729993_1] or WP_066730033.1 | -

Genes: ABZU13_RS03045, WP_083497776.1, ABZU13_RS06275, WP_066730033.1